mannojirimycin biosynthesis in an organism or community that the file does not name
Subsystem of Generated from BioCyc Pathway/Genome Database (bernardnguyen/RetSynth), a genome-scale metabolic model of an organism or community that the file does not name. It holds 6 reactions and 4 genes.

1. RXN-15662-CPD-18720/GLT//CPD-16885/2-KETOGLUTARATE.41., EC 2.6.1.-
   alpha-D-fructofuranose 6-phosphate + L-glutamate => 2-amino-2-deoxy-mannitol-6-phosphate + 2-oxoglutarate  (CCO-CYTOSOL)
   Genes: G-27225

2. RXN-15663, EC 3.1.3.-
   2-amino-2-deoxy-mannitol-6-phosphate + H2O => 2-amino-2-deoxy-D-mannitol + phosphate  (CCO-CYTOSOL)
   Genes: G-27226

3. RXN-15664, EC 1.1.1.-
   2-amino-2-deoxy-D-mannitol + NAD+ => (2R,3R,4S,5S)1,3,4,5-tetrahydroxy-6-oxohexan-2-aminium + NADH + H+  (CCO-CYTOSOL)
   Genes: (G-27228) or (G-27227)

4. RXN-15665
   (2R,3R,4S,5S)1,3,4,5-tetrahydroxy-6-oxohexan-2-aminium => mannojirimycin  (CCO-CYTOSOL)

5. RXN-15662-FRUCTOSE-6P/GLT//CPD-16885/2-KETOGLUTARATE.43., EC 2.6.1.-
   beta-D-fructofuranose 6-phosphate + L-glutamate => 2-amino-2-deoxy-mannitol-6-phosphate + 2-oxoglutarate  (CCO-CYTOSOL)
   Genes: G-27225

6. D-fructosel-6-phosphate-L-glutamate transaminase (RXN-15662), EC 2.6.1.-
   D-fructose 6-phosphate + L-glutamate => 2-amino-2-deoxy-mannitol-6-phosphate + 2-oxoglutarate  (CCO-CYTOSOL)
   Genes: G-27225